Reactions with no subsystem in Salmonella enterica subsp enterica serovar Hadar str 2012K 0272
Subsystem of AGORA2 Salmonella enterica subsp enterica serovar Hadar str 2012K 0272, a genome-scale metabolic model of Salmonella enterica subsp enterica serovar Hadar str 2012K 0272, version 2.01. It holds 32 reactions and 21 genes.

reaction | equation | compartment | EC | gene rule | PMID
ATPS4pp: ATP synthase (four protons for one ATP), periplasmatic | ADP [cytosol] + 4 H+ [periplasm] + phosphate [cytosol] => ATP [cytosol] + H2O [cytosol] + 3 H+ [cytosol] | several | - | - | -
CYTBDpp: cytochrome oxidase bd (ubiquinol-8: 2 protons), periplasmatic | 2 H+ [cytosol] + 0.5 O2 [cytosol] + Ubiquinol-8 [cytosol] => H2O [cytosol] + 2 H+ [periplasm] + Ubiquinone-8 [cytosol] | several | - | - | -
FDH2pp: formate dehydrogenase (quinone-8: 2 protons), periplasmatic | Formate [cytosol] + 3 H+ [cytosol] + Ubiquinone-8 [cytosol] => CO2 [cytosol] + 2 H+ [periplasm] + Ubiquinol-8 [cytosol] | several | - | - | -
FE2DH: Fe2 NAD oxidoreductase | 2 Fe2+ + H+ + NAD+ <=> 2 Fe3+ + NADH | cytosol | - | L092_RS0103625 | -
bio1 | 0.0079397 10-Formyltetrahydrofolate + 0.0079397 2-Demethylmenaquinone 8 + 0.0079397 5-Methyltetrahydrofolate + 0.0079397 acyl carrier protein + 0.0018061 Peptidoglycan polymer (n subunits) + 0.0079397 Adenosylcobalamin + 0.26756 L-alanine + 0.0079397 S-Adenosyl-L-methionine + 0.1934 L-arginine + 0.14833 L-asparagine + 0.14833 L-aspartate + 41.2914 ATP + 0.0079397 calcium(2+) + 0.0079397 Chloride + 0.0085871 cardiolipin (tetraoctadecanoyl, n-C18:0) + 0.0085871 cardiolipin (14-methyl-hexadecanoyl, anteiso-C17) + 0.0085871 cardiolipin (15-methyl-hexadecanoyl, iso-C17) + 0.0079397 CoA + 0.0079397 Co2+ + 0.025039 core oligosaccharide lipid A + 0.026124 CTP + 0.0079397 Cu2+ + 0.056954 L-cysteine + 0.012845 dATP + 0.014028 dCTP + 0.014028 dGTP + DNA replication + 0.02504 dTDP-L-rhamnose + 0.012845 dTTP + 0.0079397 FAD + 0.0079397 Fe2+ + 0.0079397 Fe3+ + 0.261 L-glutamine + 0.261 L-glutamate + 0.40933 Glycine + 0.0079397 Reduced glutathione + 0.042403 GTP + 41.257 H+ + 0.081948 L-histidine + 0.27043 L-isoleucine + 0.0079397 potassium + 0.02504 KDO(2)-lipid IV(A) with laurate + 0.34746 L-leucine + 0.3237 L-lysine + 0.1135 L-methionine + 0.0079397 magnesium + 0.0079397 Mn2+ + 0.0079397 Menaquinone 8 + 0.0079397 NAD+ + 0.0079397 NADP+ + 0.0085871 phosphatidylethanolamine (dioctadecanoyl, n-C18:0) + 0.0085871 Phosphatidylethanolamine (14-methyl-hexadecanoyl, anteiso-C17) + 0.0085871 Phosphatidylethanolamine (15-methyl-hexadecanoyl, iso-C17) + 0.0085871 Phosphatidylglycerol (dioctadecanoyl, n-C18:0) + 0.0085871 Phosphatidylglycerol (14-methyl-hexadecanoyl, anteiso-C17) + 0.0085871 Phosphatidylglycerol (15-methyl-hexadecanoyl, iso-C17) + 0.17619 L-phenylalanine + 0.0079397 Protoheme + 0.16103 L-proline + Protein biosynthesis + 0.0079397 Putrescine + 0.0079397 Pyridoxal 5-phosphate + 0.0079397 Ubiquinone-8 + 0.0079397 Riboflavin + RNA transcription + 0.21675 L-serine + 0.0079397 Siroheme + 0.0079397 sulfate + 0.0079397 Spermidine + 0.0079397 5,6,7,8-Tetrahydrofolate + 0.0079397 Thiamine diphosphate + 0.18684 L-threonine + 0.054496 L-tryptophan + 0.11104 L-tyrosine + 0.0018061 Undecaprenyl diphosphate + 0.028225 UTP + 0.30772 L-valine + 0.0079397 Zinc => 0.0072242 Peptidoglycan polymer (n-1 subunits) + 41.257 ADP + 0.0079397 apoprotein + Produced biomass + 0.0079397 Cobinamide + 0.0079397 5,6-Dimethylbenzimidazole + 45.354 H2O + 41.2491 phosphate + 0.18489 Diphosphate | cytosol | - | - | -
FLVRx: flavin reductase (NAD) | H+ + NADH + Riboflavin => NAD+ + Reduced riboflavin | cytosol | 1.5.1.36, 1.5.1.41 | L092_RS0122965 | -
FRDOr: ferredoxin oxidoreductase | Reduced ferredoxin + NADP+ <=> Oxidized ferredoxin + H+ + NADPH | cytosol | 1.18.1.2 | L092_RS0100455 or WP_000796303.1 | -
HYD1pp: hydrogenase (ubiquinone-8: 2 protons), periplasmatic | Hydrogen [cytosol] + 2 H+ [cytosol] + Ubiquinone-8 [cytosol] => 2 H+ [periplasm] + Ubiquinol-8 [cytosol] | several | - | - | -
NADH5: NADH dehydrogenase (ubiquinone-8 ) | H+ + NADH + Ubiquinone-8 => NAD+ + Ubiquinol-8 | cytosol | 1.6.5.3 | WP_000211053.1 or L092_RS0109615 | -
NADH6pp: NADH dehydrogenase (ubiquinone-8 & 3.5 protons), periplasmatic | 4.5 H+ [cytosol] + NADH [cytosol] + Ubiquinone-8 [cytosol] => 3.5 H+ [periplasm] + NAD+ [cytosol] + Ubiquinol-8 [cytosol] | several | - | - | -
NO3R1pp: Nitrate reductase (Ubiquinol-8), periplasmatic | 2 H+ [cytosol] + Nitrate [cytosol] + Ubiquinol-8 [cytosol] => H2O [cytosol] + 2 H+ [periplasm] + Nitrite [cytosol] + Ubiquinone-8 [cytosol] | several | - | - | -
NTRIR5: Cytochrome c nitrite reductase | 6 Ferricytochrome c + 2 H2O + Ammonium <=> 6 Ferrocytochrome C + 8 H+ + Nitrite | cytosol | 1.7.2.2 | L092_RS0105215 | -
NO3rPuqpp: Respiratory nitrate reductase, periplasmic (Ubiquinol), periplasmatic | Nitrate [periplasm] + Ubiquinol-8 [cytosol] => H2O [periplasm] + Nitrite [periplasm] + Ubiquinone-8 [cytosol] | several | - | - | -
NO2rPmqpp: Ammonia-forming cytochrome c nitrite reductase, periplasmic (Menaquinol), periplasmatic | 2 H+ [periplasm] + 3 Menaquinol 8 [cytosol] + Nitrite [periplasm] => 2 H2O [periplasm] + 3 Menaquinone 8 [cytosol] + Ammonium [periplasm] | several | - | - | -
HYD2pp: Hydrogenase (menaquinone8: 2 protons), periplasmatic | Hydrogen [cytosol] + 2 H+ [cytosol] + Menaquinone 8 [cytosol] => 2 H+ [periplasm] + Menaquinol 8 [cytosol] | several | - | - | -
CYOmqpp: Cytochrome oxidase, proton pump (Menaquinol), periplasmatic | 4 H+ [cytosol] + Menaquinol 8 [cytosol] + 0.5 O2 [cytosol] => H2O [cytosol] + 4 H+ [periplasm] + Menaquinone 8 [cytosol] | several | - | - | -
NADH10: NADH dehydrogenase (menaquinone-8 & 0 protons) | H+ + Menaquinone 8 + NADH => Menaquinol 8 + NAD+ | cytosol | 1.6.5.3 | WP_000211053.1 or L092_RS0109615 | -
CYTBD2pp: cytochrome oxidase bd (menaquinol-8: 2 protons), periplasmatic | 2 H+ [cytosol] + Menaquinol 8 [cytosol] + 0.5 O2 [cytosol] => H2O [cytosol] + 2 H+ [periplasm] + Menaquinone 8 [cytosol] | several | - | - | -
DMSOR1: Dimethyl sulfoxide reductase (Menaquinol 8) | Dimethyl sulfoxide + Menaquinol 8 => Dimethyl sulfide + H2O + Menaquinone 8 | cytosol | 1.8.5.3 | (L092_RS0105385 or L092_RS0106045 or L092_RS0118055) and (L092_RS0105380 or L092_RS0118050) and (L092_RS0118045 or L092_RS0105375 or L092_RS0106090) | -
DMSORmqpp: Dimethyl sulfoxide reductase (Menaquinol), periplasmatic | Dimethyl sulfoxide [periplasm] + Menaquinol 8 [cytosol] => Dimethyl sulfide [periplasm] + H2O [periplasm] + Menaquinone 8 [cytosol] | several | - | - | -
NO3R2pp: Nitrate reductase (Menaquinol-8), periplasmatic | 2 H+ [cytosol] + Menaquinol 8 [cytosol] + Nitrate [cytosol] => H2O [cytosol] + 2 H+ [periplasm] + Menaquinone 8 [cytosol] + Nitrite [cytosol] | several | - | - | -
NO3rPmqpp: Respiratory nitrate reductase, periplasmic (Menaquinol), periplasmatic | Menaquinol 8 [cytosol] + Nitrate [periplasm] => H2O [periplasm] + Menaquinone 8 [cytosol] + Nitrite [periplasm] | several | - | - | -
NO2rPuqpp: Ammonia-forming cytochrome c nitrite reductase, periplasmic (Ubiquinol), periplasmatic | 2 H+ [periplasm] + Nitrite [periplasm] + 3 Ubiquinol-8 [cytosol] => 2 H2O [periplasm] + Ammonium [periplasm] + 3 Ubiquinone-8 [cytosol] | several | - | - | -
TMAOR1: Trimethylamine N-oxide reductase (menaquinol 8) | H+ + Menaquinol 8 + Trimethylamine N-oxide => H2O + Menaquinone 8 + trimethylamine | cytosol | 1.6.6.9 | (L092_RS0105385 or L092_RS0118055 or L092_RS0106045) and (L092_RS0106090 or L092_RS0118045 or L092_RS0105375) and (L092_RS0118050 or L092_RS0105380) | -
TMAOR1epp: Trimethylamine N-oxide reductase menaquinol 8 (extracellular) irreversible, periplasmatic | H+ [periplasm] + Menaquinol 8 [cytosol] + Trimethylamine N-oxide [periplasm] => H2O [periplasm] + Menaquinone 8 [cytosol] + trimethylamine [periplasm] | several | - | - | -
TMAOR2epp: Trimethylamine N-oxide reductase demethylmenaquinol 8 (extracellular), periplasmatic | 2-Demethylmenaquinol 8 [cytosol] + H+ [periplasm] + Trimethylamine N-oxide [periplasm] <=> 2-Demethylmenaquinone 8 [cytosol] + H2O [periplasm] + trimethylamine [periplasm] | several | - | - | -
HYD3: Hydrogenase (Demethylmenaquinone-8: 2 protons) | 2-Demethylmenaquinone 8 + Hydrogen => 2-Demethylmenaquinol 8 | cytosol | 1.12.99.6 | (L092_RS0106330 or L092_RS0118810) and (L092_RS0114230 or L092_RS0106325 or L092_RS0118795) | -
DMSOR2: Dimethyl sulfoxide reductase (Demethylmenaquinol 8) | 2-Demethylmenaquinol 8 + Dimethyl sulfoxide => 2-Demethylmenaquinone 8 + Dimethyl sulfide + H2O | cytosol | 1.8.5.3 | (L092_RS0118050 or L092_RS0105380) and (L092_RS0106090 or L092_RS0105375 or L092_RS0118045) and (L092_RS0105385 or L092_RS0106045 or L092_RS0118055) | -
NADH9: NADH dehydrogenase (demethylmenaquinone-8 & 0 protons) | 2-Demethylmenaquinone 8 + H+ + NADH => 2-Demethylmenaquinol 8 + NAD+ | cytosol | 1.6.5.3 | WP_000211053.1 or L092_RS0109615 | -
DMSORdmqpp: Dimethyl sulfoxide reductase (2-demethylmenaquinone), periplasmatic | 2-Demethylmenaquinol 8 [cytosol] + Dimethyl sulfoxide [periplasm] => 2-Demethylmenaquinone 8 [cytosol] + Dimethyl sulfide [periplasm] + H2O [periplasm] | several | - | - | -
TMAOR2: Trimethylamine N-oxide reductase (demethylmenaquinol 8) | 2-Demethylmenaquinol 8 + H+ + Trimethylamine N-oxide => 2-Demethylmenaquinone 8 + H2O + trimethylamine | cytosol | 1.6.6.9 | (L092_RS0106090 or L092_RS0105375 or L092_RS0118045) and (L092_RS0118050 or L092_RS0105380) and (L092_RS0105385 or L092_RS0118055 or L092_RS0106045) | -
SNG3PQOR: sn-glycerol 3-phosphate:quinone oxidoreductase | Glycerol 3-phosphate + Chinone <=> Dihydroxyacetone phosphate + Hydroquinone | cytosol | - | WP_000448178.1 | -

Genes: L092_RS0105385, L092_RS0106045, L092_RS0118055, L092_RS0105380, L092_RS0118050, L092_RS0118045, L092_RS0105375, L092_RS0106090, L092_RS0103625, L092_RS0122965, L092_RS0100455, WP_000796303.1, L092_RS0106330, L092_RS0118810, L092_RS0114230, L092_RS0106325, L092_RS0118795, WP_000211053.1, L092_RS0109615, L092_RS0105215, WP_000448178.1